Pentose phosphate pathway in [Clostridium] sp. CAG:632 (metagenomic species pangenome msp_0582)
Subsystem of Gut microbiome atlas model msp_0582, a genome-scale metabolic model of [Clostridium] sp. CAG:632 (metagenomic species pangenome msp_0582). It holds 14 reactions.
The model file names no subsystems; reactions are grouped by the subsystem or pathway that their identifiers have in BiGG, VMH, KEGG or MetaCyc, so a group may be only a fragment of its pathway.

1. ATP:D-ribose 5-phosphotransferase (rxn00772), EC 2.7.1.15
   ATP + D-Ribose => ADP + ribose-5-phosphate  (cytosol)

2. ATP:D-ribose-5-phosphate pyrophosphotransferase (rxn00770), EC 2.7.6.1
   ATP + ribose-5-phosphate => AMP + PRPP  (cytosol)

3. D-Ribose-5-phosphate ketol-isomerase (rxn00777), EC 5.3.1.6
   ribose-5-phosphate <=> D-Ribulose5-phosphate  (cytosol)

4. 6-Phospho-D-gluconate:NADP+ 2-oxidoreductase (decarboxylating) (rxn01115), EC 1.1.1.44
   NADP + 6-Phospho-D-gluconate <=> NADPH + CO2 + D-Ribulose5-phosphate  (cytosol)

5. D-Ribulose-5-phosphate 3-epimerase (rxn01116), EC 5.1.3.1
   D-Ribulose5-phosphate <=> D-Xylulose5-phosphate  (cytosol)

6. D-Ribose 1,5-phosphomutase (rxn00778), EC 5.4.2.2, 5.4.2.7
   Ribose 1-phosphate <=> ribose-5-phosphate  (cytosol)

7. 6-Phospho-D-glucono-1,5-lactone lactonohydrolase (rxn01476), EC 3.1.1.31
   H2O + 6-phospho-D-glucono-1-5-lactone => H+ + 6-Phospho-D-gluconate  (cytosol)

8. 2-Deoxy-D-ribose 1-phosphate 1,5-phosphomutase (rxn01986), EC 5.4.2.7
   deoxyribose-1-phosphate <=> deoxyribose-5-phosphate  (cytosol)

9. 2-Deoxy-D-ribose-5-phosphate acetaldehyde-lyase (rxn00784), EC 4.1.2.4
   deoxyribose-5-phosphate <=> Acetaldehyde + Glyceraldehyde3-phosphate  (cytosol)

10. Sedoheptulose-7-phosphate:D-glyceraldehyde-3-phosphate (rxn01200), EC 2.2.1.1
   Glyceraldehyde3-phosphate + Sedoheptulose7-phosphate => ribose-5-phosphate + D-Xylulose5-phosphate  (cytosol)

11. Sedoheptulose-7-phosphate:D-glyceraldehyde-3-phosphate (rxn01333), EC 2.2.1.2
   Glyceraldehyde3-phosphate + Sedoheptulose7-phosphate <=> D-fructose-6-phosphate + D-Erythrose4-phosphate  (cytosol)

12. 2-dehydro-3-deoxy-D-gluconate-6-phosphate (rxn03884), EC 4.1.2.14
   2-Keto-3-deoxy-6-phosphogluconate <=> Pyruvate + Glyceraldehyde3-phosphate  (cytosol)

13. Deoxyribokinase (rxn01987), EC 2.7.1.15
   ADP + deoxyribose-5-phosphate <=> ATP + Thyminose  (cytosol)

14. glyceraldehyde ferredoxin oxidoreductase (rxn14108), EC 1.2.7.5
   H2O + D-Glyceraldehyde + Oxidizedferredoxin <=> H+ + Glycerate + Reducedferredoxin  (cytosol)